Phenylalanine metabolism in Staphylococcus aureus
Subsystem of KBase model GCF_001456215.1, a genome-scale metabolic model of Staphylococcus aureus. It holds 3 reactions and 5 genes.
The model file names no subsystems; reactions are grouped by the subsystem or pathway that their identifiers have in BiGG, VMH, KEGG or MetaCyc, so a group may be only a fragment of its pathway.

reaction | equation | compartment | EC | gene rule | PMID
acetaldehyde:NAD+ oxidoreductase (CoA-acetylating) | NAD + CoA + Acetaldehyde ⇌ NADH + Acetyl-CoA + H+ | cytosol | 1.2.1.10 | NI36_RS00675 | -
(S)-3-hydroxyacyl-CoA:NAD+ oxidoreductase | NAD + 4 H+ + (3S)-3-Hydroxyadipyl-CoA ⇌ NADH + 3-Oxoadipyl-CoA | cytosol | 1.1.1.157, 1.1.1.35 | NI36_RS01045 and NI36_RS11550 | -
L-Phenylalanine:2-oxoglutarate aminotransferase | 2-Oxoglutarate + L-Phenylalanine ⇌ L-Glutamate + Phenylpyruvate | cytosol | 2.6.1.1, 2.6.1.5, 2.6.1.57 | NI36_RS03640 and NI36_RS13425 | -